YL31 (AGStecher/OMM12-Resource): L-cysteine biosynthesis III (from L-homocysteine)
Organism: Flavonifractor plautii
10 reactions and 3 genes.

- L-Serine + Homocysteine <=> H2O + Cystathionine in the cytosol. L-Serine hydro-lyase (adding homocysteine) (EC 4.2.1.22, 4.2.1.21), encoded by QQR04514_1. KEGG R01289; MetaNetX MNXR106903.
- H2O + Cystathionine => NH3 + 2-Oxobutyrate + L-Cysteine in the cytosol. L-cystathionine cysteine-lyase (deaminating; 2-oxobutanoate-forming) (EC 4.4.1.1, 4.2.1.15), encoded by QQR05026_1 or QQR05685_1.
- H2O + L-Cysteine => H+ + Pyruvate + NH3 + H2S in the cytosol. L-Cysteine hydrogen-sulfide-lyase (deaminating; pyruvate-forming) (EC 4.4.1.1, 4.2.1.15), encoded by QQR05026_1 or QQR05685_1. KEGG R00782; MetaNetX MNXR96994.
- H2O + L-Cystine <=> Pyruvate + NH3 + Thiocysteine in the cytosol. L-Cystine L-Cysteine-lyase (deaminating) (EC 4.4.1.1, 4.2.1.15), encoded by QQR05026_1 or QQR05685_1. KEGG R02408; MetaNetX MNXR96943.
- H+ + L-Serine + H2S <=> H2O + L-Cysteine in the cytosol. L-serine hydro-lyase (adding hydrogen sulfide, L-cysteine-forming) (EC 4.2.1.22, 4.2.1.21), encoded by QQR04514_1. KEGG R00891; MetaNetX MNXR96986.
- H2O + Selenomethionine <=> NH3 + 2-Oxobutyrate + Methaneselenol in the cytosol. Selenomethionine methanethiol-lyase (deaminating) (EC 4.4.1.11), encoded by QQR05026_1 or QQR05685_1. KEGG R04770; MetaNetX MNXR109104.
- H2O + Selenocystathionine <=> NH3 + 2-Oxobutyrate + Selenocysteine in the cytosol. Selenocystathionine Lysteine-lyase (deaminating) (EC 4.4.1.1, 4.2.1.15), encoded by QQR05026_1 or QQR05685_1. KEGG R04930; MetaNetX MNXR104315.
- L-Serine + Selenohomocysteine <=> H2O + Selenocystathionine in the cytosol. L-Serine hydro-lyase (adding homocysteine) (EC 4.2.1.22, 4.2.1.21), encoded by QQR04514_1. KEGG R04942; MetaNetX MNXR104317.
- H2O + 2-Aminobut-2-enoate => NH3 + 2-Oxobutyrate in the cytosol. 2-Aminobut-2-enoate aminohydrolase (spontaneous) (EC 4.4.1.2), encoded by QQR05026_1 or QQR05685_1. KEGG R08637; MetaNetX MNXR112157.
- L-Serine + Homocysteine <=> H2O + (2R)-2-azaniumyl-4-{[(2R)-2-azaniumyl-2-carboxylatoethyl]sulfanyl}butanoate in the cytosol. L-serine hydro-lyase (adding homocysteine; L-cystathionine-forming) (EC 4.2.1.22, 4.2.1.21), encoded by QQR04514_1.